SRR9220114.asm1 (Gibbons-Lab/2021_microbiome_course_data): Cysteine Metabolism
Organism: an organism or community that the file does not name
20 reactions and 40 genes.
The model file names no subsystems; reactions are grouped by the subsystem or pathway that their identifiers have in BiGG, VMH, KEGG or MetaCyc, so a group may be only a fragment of its pathway.

1. 3-sulfino-alanine transaminase (irreversible), EC 2.6.1.1
   3-Sulfino-L-alanine + 2-Oxoglutarate + H+ ⇌ 3-Sulfinopyruvate + L-Glutamate  (cytosol)
   Genes: k141_1_28 or k141_21_20 or k141_82_19

2. Alanyl aminopeptidase (cys-gly), EC 3.4.11.1, 3.4.11.2, 3.4.11.23, 3.4.13.-, 3.4.13.18
   Cys Gly + H2O → L-Cysteine + Glycine  (cytosol)
   Genes: k141_148_10 or k141_21_24 or k141_287_24 or k141_321_2 or k141_321_9 or k141_58_9 or (k141_37_33 and k141_58_9)

3. Cysteine Desulfhydrase, EC 4.4.1.1, 4.4.1.28, 4.4.1.8
   L-Cysteine + H2O → Hydrogen sulfide + Ammonium + Pyruvate  (cytosol)
   Genes: k141_138_20 or k141_150_119 or k141_229_2 or k141_293_75 or k141_311_60 or k141_322_99 or k141_4_43

4. Cysteine synthase, EC 2.5.1.47, 2.5.1.65
   O-Acetyl-L-serine + Hydrogen sulfide → Acetate + L-Cysteine + H+  (cytosol)
   Genes: k141_292_12 or k141_292_18

5. Cysteine desulfurase
   L-Cysteine ⇌ L-Alanine + Sulfur  (cytosol)
   Genes: k141_321_9

6. Cysteine transaminase, EC 2.6.1.1, 2.6.1.3
   2-Oxoglutarate + L-Cysteine → L-Glutamate + Mercaptopyruvate  (cytosol)
   Genes: k141_150_103 or k141_1_28 or k141_21_20 or k141_251_27 or k141_82_19

7. 3-mercaptopyruvate sulfurtransferase, EC 2.8.1.2
   Hydrogen cyanide + Mercaptopyruvate → H+ + Pyruvate + Thiocyanate  (cytosol)
   Genes: k141_147_68 or k141_42_66

8. Cysteine synthase, EC 2.5.1.47, 2.5.1.65
   O-Acetyl-L-serine + Hydrogen sulfide → Acetate + L-Cysteine + H+  (cytosol)
   Genes: k141_292_12

9. ASPA2
   3-Sulfino-L-alanine + 2-Oxoglutarate + H+ → 3-Sulfinopyruvate + L-Glutamate  (cytosol)
   Genes: k141_251_27

10. D-cysteine desulfhydrase, EC 4.4.1.15
   D-Cysteine + H2O → Hydrogen sulfide + Ammonium + Pyruvate  (cytosol)
   Genes: k141_322_99

11. Sulfate adenyltransferase, EC 2.7.7.4
   ATP + GTP + H2O + Sulfate → Adenosine 5'-phosphosulfate + GDP + Phosphate + Diphosphate  (cytosol)
   Genes: k141_74_97 and k141_74_98

12. Adenylyl-sulfate kinase, EC 2.7.1.25
   Adenosine 5'-phosphosulfate + ATP → ADP + H+ + 3'-Phosphoadenylyl sulfate  (cytosol)
   Genes: k141_74_96 or k141_74_97 or (k141_74_97 and k141_74_98)

13. Phosphoadenylyl-sulfate reductase (thioredoxin), EC 1.8.4.8
   3'-Phosphoadenylyl sulfate + Reduced thioredoxin → 2 H+ + Adenosine 3',5'-bisphosphate + Sulfite + Oxidized thioredoxin  (cytosol)
   Genes: k141_251_25 or k141_299_16 or k141_321_63 or k141_74_109 or k141_78_16 or (k141_321_63 and k141_74_109) or (k141_74_109 and k141_78_16)

14. 3',5'-bisphosphate nucleotidase, EC 3.1.3.7, 3.1.3.97
   H2O + Adenosine 3',5'-bisphosphate → AMP + Phosphate  (cytosol)
   Genes: k141_23_18 or k141_74_90

15. Sulfite reductase (NADPH2), EC 1.8.1.2
   5 H+ + 3 NADPH + Sulfite → 3 H2O + Hydrogen sulfide + 3 NADP+  (cytosol)
   Genes: k141_74_110 or k141_74_111 or (k141_74_110 and k141_74_111)

16. Phosphoadenylyl-sulfate reductase (glutaredoxin), EC 1.8.4.8
   Glutaredoxin (reduced) + 3'-Phosphoadenylyl sulfate → Glutaredoxin (oxidized) + 2 H+ + Adenosine 3',5'-bisphosphate + Sulfite  (cytosol)
   Genes: k141_264_105 or k141_293_41 or k141_318_53 or k141_74_109 or (k141_264_105 and k141_74_109) or (k141_284_81 and k141_74_109) or (k141_293_41 and k141_74_109) or (k141_318_53 and k141_74_109)

17. Serine O-acetyltransferase, EC 2.3.1.30
   Acetyl-CoA + L-Serine ⇌ O-Acetyl-L-serine + CoA  (cytosol)
   Genes: k141_318_56

18. Cysteine synthase  Thiosulfate, EC 2.5.1.47, 2.5.1.49, 4.2.99.8
   O-Acetyl-L-serine + Reduced thioredoxin + Thiosulfate → Acetate + L-Cysteine + H+ + Sulfite + Oxidized thioredoxin  (cytosol)
   Genes: k141_292_12 or k141_292_18

19. O-acetyl-L-serine sulfhydrylase, EC 2.5.1.47
   O-Acetyl-L-serine + Thiosulfate → Acetate + S-Sulfo-L-cysteine  (cytosol)
   Genes: k141_292_12 or k141_292_18 or k141_4_43

20. S-sulfo-L-cysteine sulfite lyase
   2 Reduced glutathione + S-Sulfo-L-cysteine → L-Cysteine + Oxidized glutathione + H+ + Sulfite  (cytosol)